Pathway: Carbon metabolism - Buchnera aphidicola APS (Acyrthosiphon pisum)
KEGG pathway buc01200
Organism: Buchnera aphidicola APS (Acyrthosiphon pisum) (Prokaryotes > Bacteria > Enterobacteria > Buchnera)
The steps and any description are KEGG's general ones. This genome's genes are matched to them by orthology.
Class: Pathway map

Pentose phosphate pathway (Pentose phosphate cycle) (module M00004, complete in this genome):
1. beta-D-Glucose 6-phosphate => D-Glucono-1,5-lactone 6-phosphate. beta-D-Glucose 6-phosphate + NADP+ <=> D-Glucono-1,5-lactone 6-phosphate + NADPH + H+ (R02736, EC 1.1.1.363, 1.1.1.49). Catalysed by glucose-6-phosphate 1-dehydrogenase: zwf (BU320). Alternatively: beta-D-Glucose 6-phosphate + NAD+ <=> D-Glucono-1,5-lactone 6-phosphate + NADH + H+ (R10907, EC 1.1.1.363). Catalysed by glucose-6-phosphate 1-dehydrogenase: zwf.
2. D-Glucono-1,5-lactone 6-phosphate => 6-Phospho-D-gluconate. D-Glucono-1,5-lactone 6-phosphate + H2O <=> 6-Phospho-D-gluconate (R02035, EC 3.1.1.31). Catalysed by 6-phosphogluconolactonase: ybhE (BU293).
3. 6-Phospho-D-gluconate => D-Ribulose 5-phosphate. 6-Phospho-D-gluconate + NADP+ <=> D-Ribulose 5-phosphate + CO2 + NADPH + H+ (R01528, EC 1.1.1.44). Catalysed by 6-phosphogluconate dehydrogenase: gnd (BU107). Alternatively: 6-Phospho-D-gluconate + NAD+ <=> D-Ribulose 5-phosphate + CO2 + NADH + H+ (R10221, EC 1.1.1.343). Catalysed by 6-phosphogluconate dehydrogenase: gnd.
4. D-Ribulose 5-phosphate <=> D-Xylulose 5-phosphate (R01529, EC 5.1.3.1). Catalysed by ribulose-phosphate 3-epimerase: rpe (BU537).
5. From the product of step 3: D-Ribulose 5-phosphate <=> D-Ribose 5-phosphate. D-Ribose 5-phosphate <=> D-Ribulose 5-phosphate (R01056, EC 5.3.1.6). Catalysed by ribose 5-phosphate isomerase A: rpiA (BU411).
6. D-Ribose 5-phosphate + D-Xylulose 5-phosphate <=> Sedoheptulose 7-phosphate + D-Glyceraldehyde 3-phosphate. Sedoheptulose 7-phosphate + D-Glyceraldehyde 3-phosphate <=> D-Ribose 5-phosphate + D-Xylulose 5-phosphate (R01641, EC 2.2.1.1). Catalysed by transketolase: tktB (BU094).
7. Sedoheptulose 7-phosphate + D-Glyceraldehyde 3-phosphate <=> D-Erythrose 4-phosphate + D-Fructose 6-phosphate (R08575, EC 2.2.1.2). Catalysed by transaldolase: talA (BU093).
8. D-Erythrose 4-phosphate + D-Xylulose 5-phosphate <=> D-Fructose 6-phosphate + D-Glyceraldehyde 3-phosphate. D-Fructose 6-phosphate + D-Glyceraldehyde 3-phosphate <=> D-Erythrose 4-phosphate + D-Xylulose 5-phosphate (R01067, EC 2.2.1.1). Catalysed by transketolase: tktB.
9. D-Fructose 6-phosphate <=> alpha-D-Glucose 6-phosphate. alpha-D-Glucose 6-phosphate <=> D-Fructose 6-phosphate (R13199, EC 5.3.1.9). Catalysed by glucose-6-phosphate isomerase: pgi (BU573).
10. alpha-D-Glucose 6-phosphate <=> beta-D-Glucose 6-phosphate (R02739, EC 5.3.1.9). Catalysed by glucose-6-phosphate isomerase: pgi.

Glycolysis, core module involving three-carbon compounds (module M00002, complete in this genome):
1. Glycerone phosphate <=> D-Glyceraldehyde 3-phosphate. D-Glyceraldehyde 3-phosphate <=> Glycerone phosphate (R01015, EC 5.3.1.1). Catalysed by triosephosphate isomerase (TIM): tpiA (BU307).
2. D-Glyceraldehyde 3-phosphate <=> 3-Phospho-D-glyceroyl phosphate. D-Glyceraldehyde 3-phosphate + Orthophosphate + NAD+ <=> 3-Phospho-D-glyceroyl phosphate + NADH + H+ (R01061, EC 1.2.1.12). Catalysed by glyceraldehyde 3-phosphate dehydrogenase (phosphorylating): gapA (BU298).
3. 3-Phospho-D-glyceroyl phosphate <=> 3-Phospho-D-glycerate. ATP + 3-Phospho-D-glycerate <=> ADP + 3-Phospho-D-glyceroyl phosphate (R01512, EC 2.7.2.3). Catalysed by phosphoglycerate kinase: pgk (BU450).
4. 3-Phospho-D-glycerate <=> 2-Phospho-D-glycerate. 2-Phospho-D-glycerate <=> 3-Phospho-D-glycerate (R01518, EC 5.4.2.11). Catalysed by 2,3-bisphosphoglycerate-dependent phosphoglycerate mutase: gpmA (BU304).
5. 2-Phospho-D-glycerate <=> Phosphoenolpyruvate. 2-Phospho-D-glycerate <=> Phosphoenolpyruvate + H2O (R00658, EC 4.2.1.11). Catalysed by enolase 1/2/3: eno (BU417).
6. Phosphoenolpyruvate => Pyruvate. ATP + Pyruvate <=> ADP + Phosphoenolpyruvate (R00200, EC 2.7.1.40). Catalysed by pyruvate kinase: pykA (BU319).

Cysteine biosynthesis, serine => cysteine (module M00021, complete in this genome):
1. L-Serine => O-Acetyl-L-serine. L-Serine + Acetyl-CoA <=> O-Acetyl-L-serine + CoA (R00586, EC 2.3.1.30). Catalysed by serine O-acetyltransferase: cysE (BU054).
2. O-Acetyl-L-serine + Hydrogen sulfide => L-Cysteine. O-Acetyl-L-serine + Hydrogen sulfide <=> L-Cysteine + Acetate (R00897, EC 2.5.1.47). Catalysed by cysteine synthase: cysK (BU066).

Phosphate acetyltransferase-acetate kinase pathway, acetyl-CoA => acetate (module M00579, complete in this genome):
1. Acetyl-CoA <=> Acetyl phosphate. Acetyl-CoA + Orthophosphate <=> CoA + Acetyl phosphate (R00230, EC 2.3.1.8). Catalysed by phosphate acetyltransferase: pta (BU176).
2. Acetyl phosphate <=> Acetate. ATP + Acetate <=> ADP + Acetyl phosphate (R00315, EC 2.7.2.1). Catalysed by acetate kinase: ackA (BU175).

Reductive pentose phosphate cycle (Calvin cycle) (module M00165, partly present):
1. CO2 + D-Ribulose 1,5-bisphosphate => 3-Phospho-D-glycerate. Reaction R00024. No gene is listed for this step.
2. 3-Phospho-D-glycerate <=> 3-Phospho-D-glyceroyl phosphate. Reaction R01512 (pgk), as in step 3 of module M00002.
3. 3-Phospho-D-glyceroyl phosphate <=> D-Glyceraldehyde 3-phosphate. Reaction R01061 (gapA), as in step 2 of module M00002.
4. D-Glyceraldehyde 3-phosphate <=> Glycerone phosphate. Reaction R01015 (tpiA), as in step 1 of module M00002.
5. D-Glyceraldehyde 3-phosphate + Glycerone phosphate <=> D-Fructose 1,6-bisphosphate. D-Fructose 1,6-bisphosphate <=> Glycerone phosphate + D-Glyceraldehyde 3-phosphate (R01068, EC 4.1.2.13). Catalysed by fructose-bisphosphate aldolase, class II: fba (BU451).
6. D-Fructose 1,6-bisphosphate => D-Fructose 6-phosphate. Reaction R00762. No gene is listed for this step.
7. D-Fructose 6-phosphate + D-Glyceraldehyde 3-phosphate <=> D-Erythrose 4-phosphate + D-Xylulose 5-phosphate. Reaction R01067 (tktB), as in step 8 of module M00004.
8. D-Erythrose 4-phosphate + Glycerone phosphate => Sedoheptulose 1,7-bisphosphate. Sedoheptulose 1,7-bisphosphate <=> Glycerone phosphate + D-Erythrose 4-phosphate (R01829, EC 4.1.2.13). Catalysed by fructose-bisphosphate aldolase, class II: fba.
9. From the product of step 7: D-Erythrose 4-phosphate + D-Fructose 6-phosphate <=> Sedoheptulose 7-phosphate + D-Glyceraldehyde 3-phosphate. Reaction R08575 (talA), as in step 7 of module M00004.
10. From the product of step 8: Sedoheptulose 1,7-bisphosphate => Sedoheptulose 7-phosphate. Reaction R01845. No gene is listed for this step.
11. Sedoheptulose 7-phosphate + D-Glyceraldehyde 3-phosphate <=> D-Ribose 5-phosphate + D-Xylulose 5-phosphate. Reaction R01641 (tktB), as in step 6 of module M00004.
12. D-Ribose 5-phosphate <=> D-Ribulose 5-phosphate. Reaction R01056 (rpiA), as in step 5 of module M00004.
13. From the product of step 11: D-Xylulose 5-phosphate <=> D-Ribulose 5-phosphate. Reaction R01529 (rpe), as in step 4 of module M00004.
14. D-Ribulose 5-phosphate => D-Ribulose 1,5-bisphosphate. Reaction R01523. No gene is listed for this step.

Further reactions:
- D-Fructose 6-phosphate => D-Fructose 1,6-bisphosphate. ATP + D-Fructose 6-phosphate <=> ADP + D-Fructose 1,6-bisphosphate (R00756, EC 2.7.1.11). Catalysed by 6-phosphofructokinase 1: pfkA (BU305).
- Glycine => L-Serine. 5,10-Methylenetetrahydrofolate + Glycine + H2O <=> Tetrahydrofolate + L-Serine (R00945, EC 2.1.2.1). Catalysed by glycine hydroxymethyltransferase: glyA (BU289).
- Glycine => Ammonia. Glycine + Tetrahydrofolate + NAD+ <=> 5,10-Methylenetetrahydrofolate + Ammonia + CO2 + NADH + H+ (R01221, EC 1.4.1.27). Catalysed by dihydrolipoyl dehydrogenase: lpdA (BU207).
- 10-Formyltetrahydrofolate => 5,10-Methenyltetrahydrofolate. 5,10-Methenyltetrahydrofolate + H2O <=> 10-Formyltetrahydrofolate + H+ (R01655, EC 3.5.4.9). Catalysed by methylenetetrahydrofolate dehydrogenase (NADP+) / methenyltetrahydrofolate cyclohydrolase: folD (BU486).
- 5,10-Methenyltetrahydrofolate => 5,10-Methylenetetrahydrofolate. 5,10-Methylenetetrahydrofolate + NADP+ <=> 5,10-Methenyltetrahydrofolate + NADPH (R01220, EC 1.5.1.5). Catalysed by methylenetetrahydrofolate dehydrogenase (NADP+) / methenyltetrahydrofolate cyclohydrolase: folD.
- 5,10-Methylenetetrahydrofolate => 5-Methyltetrahydrofolate. 5-Methyltetrahydrofolate + NAD+ <=> 5,10-Methylenetetrahydrofolate + NADH + H+ (R07168, EC 1.5.1.54). Catalysed by methylenetetrahydrofolate reductase (NADH): metF (BU046).
- Dihydrolipoylprotein => Lipoylprotein. Dihydrolipoylprotein + NAD+ <=> Lipoylprotein + NADH + H+ (R03815, EC 1.8.1.4). Catalysed by dihydrolipoyl dehydrogenase: lpdA.
- 3-Phosphonooxypyruvate => O-Phospho-L-serine. O-Phospho-L-serine + 2-Oxoglutarate <=> 3-Phosphonooxypyruvate + L-Glutamate (R04173, EC 2.6.1.52). Catalysed by phosphoserine aminotransferase: serC (BU312).
- D-Ribose 5-phosphate <=> 5-Phospho-alpha-D-ribose 1-diphosphate. ATP + D-Ribose 5-phosphate <=> AMP + 5-Phospho-alpha-D-ribose 1-diphosphate (R01049, EC 2.7.6.1). Catalysed by ribose-phosphate pyrophosphokinase: prsA (BU169).
- Pyruvate => Acetyl-CoA. Pyruvate + CoA + NAD+ <=> Acetyl-CoA + CO2 + NADH + H+ (R00209, EC 1.2.1.104). Catalysed by pyruvate dehydrogenase E1 component: aceE (BU205); dihydrolipoyl dehydrogenase: lpdA; pyruvate dehydrogenase E2 component (dihydrolipoyllysine-residue acetyltransferase): aceF (BU206).
- 2-Oxoglutarate => Succinyl-CoA. 2-Oxoglutarate + CoA + NAD+ <=> Succinyl-CoA + CO2 + NADH + H+ (R08549, EC 1.2.1.105). Catalysed by 2-oxoglutarate dehydrogenase E1 component: sucA (BU302); dihydrolipoyl dehydrogenase: lpdA; 2-oxoglutarate dehydrogenase E2 component (dihydrolipoamide succinyltransferase): sucB (BU303).
- alpha-D-Glucose 6-phosphate <=> beta-D-Fructose 6-phosphate (R02740, EC 5.3.1.9). Catalysed by glucose-6-phosphate isomerase: pgi.

Modules complete in this genome:
- Cysteine biosynthesis, serine => cysteine (M00021)
- Glycolysis, core module involving three-carbon compounds (M00002)
- Pentose phosphate pathway (Pentose phosphate cycle) (M00004)
- PRPP biosynthesis, ribose-5P => PRPP (M00005)
- Pentose phosphate pathway, oxidative phase, glucose-6P => ribulose-5P (M00006)
- Pentose phosphate pathway, non-oxidative phase, fructose-6P => ribose-5P (M00007)
- Phosphate acetyltransferase-acetate kinase pathway, acetyl-CoA => acetate (M00579)
- Pyruvate oxidation, pyruvate => acetyl-CoA (M00307)
